iMK_draft06 (jdtibochab/sensitivityAnalysis): Transport, triacylglycerol
Organism: an organism or community that the file does not name
8 reactions.
The model file names no subsystems; reactions are grouped by the subsystem or pathway that their identifiers have in BiGG, VMH, KEGG or MetaCyc, so a group may be only a fragment of its pathway.

1. Lipid body accumulation TAG(16:1(9Z)/16:1(9Z)/18:1(9Z)); plastid to cytosol
   Triacylglycerol (16:1(9Z)/16:1(9Z)/18:1(9Z)) [chloroplast] → Triacylglycerol (16:1(9Z)/16:1(9Z)/18:1(9Z)) [cytosol]

2. Lipid body accumulation TAG(16:1(9Z)/16:1(9Z)/16:0); plastid to cytosol
   Triacylglycerol (16:1(9Z)/16:1(9Z)/16:0) [chloroplast] → Triacylglycerol (16:1(9Z)/16:1(9Z)/16:0) [cytosol]

3. Lipid body accumulation TAG(16:1(9Z)/16:0/18:1(9Z)); plastid to cytosol
   Triacylglycerol (16:1(9Z)/16:0/18:1(9Z)) [chloroplast] → Triacylglycerol (16:1(9Z)/16:0/18:1(9Z)) [cytosol]

4. Lipid body accumulation TAG(18:1(9Z)/16:1(9Z)/18:1(9Z)); plastid to cytosol
   Triacylglycerol (18:1(9Z)/16:1(9Z)/18:1(9Z)) [chloroplast] → Triacylglycerol (18:1(9Z)/16:1(9Z)/18:1(9Z)) [cytosol]

5. Lipid body accumulation TAG(18:1(9Z)/16:0/16:1(9Z)); plastid to cytosol
   Triacylglycerol (18:1(9Z)/16:0/16:1(9Z)) [chloroplast] → Triacylglycerol (18:1(9Z)/16:0/16:1(9Z)) [cytosol]

6. Lipid body accumulation TAG(18:1(9Z)/16:0/16:0); plastid to cytosol
   Triacylglycerol (18:1(9Z)/16:0/16:0) [chloroplast] → Triacylglycerol (18:1(9Z)/16:0/16:0) [cytosol]

7. Lipid body accumulation TAG(18:1(9Z)/16:1(9Z)/16:1(9Z)); plastid to cytosol
   Triacylglycerol (18:1(9Z)/16:1(9Z)/16:1(9Z)) [chloroplast] → Triacylglycerol (18:1(9Z)/16:1(9Z)/16:1(9Z)) [cytosol]

8. Lipid body accumulation TAG(16:1(9Z)/16:0/16:0); plastid to cytosol
   Triacylglycerol (16:1(9Z)/16:0/16:0) [chloroplast] → Triacylglycerol (16:1(9Z)/16:0/16:0) [cytosol]